AGORA2 Bacillus cereus biovar anthracis str CI: Starch and sucrose metabolism
Organism: Bacillus cereus biovar anthracis str CI
21 reactions and 20 genes.

1. Alpha-Amylase, Extracellular (Strch1 -> Strch2) (AMY1e)
   8 H2O + starch, structure 1 (1,6-{7[1,4-Glc], 4[1,4-Glc]}) -> 8 D-glucose + starch, structure 2 (1,6-{2[1,4-Glc], [1,4-Glc]})  (extracellular space)

2. Oligo-1, 6-Glucosidase (Strch2 ->Strch3), Extracellular (O16G2e)
   H2O + starch, structure 2 (1,6-{2[1,4-Glc], [1,4-Glc]}) -> D-glucose + Maltose  (extracellular space)

3. Alpha-Amylase, Extracellular (Glygn2 -> Glygn4) (AMY2e)
   glycogen, structure 2 (glycogenin-1,6-{7[1,4-Glc], 4[1,4-Glc]}) + 8 H2O -> 8 D-glucose + glycogen, structure 4 (glycogenin-1,6-{2[1,4-Glc], [1,4-Glc]})  (extracellular space)

4. Oligo-1, 6-Glucosidase (Glygn4 -> Glygn5), Extracellular (O16G1e)
   glycogen, structure 4 (glycogenin-1,6-{2[1,4-Glc], [1,4-Glc]}) + H2O -> D-glucose + glycogen, structure 5 (glycogenin-2[1,4-Glc])  (extracellular space)

5. Glucoamylase, Extracellular (Glygn5 -> Malt) (GAMYe)
   glycogen, structure 5 (glycogenin-2[1,4-Glc]) + H2O -> Tyr-194 of apo-glycogenin protein (primer for glycogen synthesis) + Maltose  (extracellular space)

6. Maltodextrin glucosidase (dextrin) (DEXTRINASE), EC 3.2.1.20
   Dextrin + 5 H2O -> 6 D-glucose  (cytosol)
   Genes: BACI_RS19760 or WP_001044737.1 or WP_049796174.1

7. D Glucose 1 phosphate D glucose 1 phosphate 6 phosphotransferase (G1PPT)
   2 D-Glucose 1-phosphate + H+ <-> Alpha-D-Glucose 1,6-bisphosphate + D-glucose  (cytosol)
   Genes: WP_001227479.1

8. Sucrose:sucrose 1F-beta-D-fructosyltransferase (S1FBFRCTSLT)
   2 Sucrose <-> 1F-beta-D-Fructosylsucrose + D-glucose  (cytosol)
   Genes: WP_000938919.1 or BACI_RS03070 or WP_000658369.1 or WP_000222880.1 or BACI_RS23280

9. glycogen synthase (ADPGlc) (GLCS1), EC 2.4.1.21
   ADP alpha-D-glucoside(2-) -> ADP + Glycogen + H+  (cytosol)
   Genes: BACI_RS24205

10. glycogen phosphorylase (GLCP)
   Glycogen + phosphate -> D-Glucose 1-phosphate  (cytosol)
   Genes: WP_000494077.1 or BACI_RS24200

11. 3 phospho D glyceroyl phosphate alpha D glucose 1 phosphate 6 phosphotransferase (G16BPSi)
   3-Phospho-D-glyceroyl phosphate + D-Glucose 1-phosphate -> 3-Phospho-D-glycerate + Alpha-D-Glucose 1,6-bisphosphate  (cytosol)
   Genes: BACI_RS22795

12. Glucose-1-phosphate cytidylyltransferase (EC 2.7.7.33) (G1PCT)
   CTP + D-Glucose 1-phosphate + H+ <-> CDPglucose + Diphosphate  (cytosol)
   Genes: BACI_RS16505 or WP_000648813.1

13. Isomaltose 6-alpha-D-glucanohydrolase (ISOMALT), EC 3.2.1.10
   H2O + Isomaltose, Brachiose -> 2 D-glucose  (cytosol)
   Genes: BACI_RS19760 or WP_049796174.1 or WP_001044737.1

14. Maltodextrin glucosidase (maltoheptaose) (MLTG5), EC 3.2.1.1
   H2O + maltoheptaose -> D-glucose + Maltohexaose  (cytosol)
   Genes: BACI_RS19760 or WP_001044737.1 or WP_049796174.1

15. Maltodextrin glucosidase (maltohexaose) (MLTG4), EC 3.2.1.1
   H2O + Maltohexaose -> D-glucose + maltopentaose  (cytosol)
   Genes: WP_049796174.1 or WP_001044737.1 or BACI_RS19760

16. Maltodextrin glucosidase (maltopentaose) (MLTG3), EC 3.2.1.1
   H2O + maltopentaose -> D-glucose + Maltotetraose  (cytosol)
   Genes: WP_049796174.1 or WP_001044737.1 or BACI_RS19760

17. Maltodextrin glucosidase (maltotetraose) (MLTG2), EC 3.2.1.1
   H2O + Maltotetraose -> D-glucose + maltotriose  (cytosol)
   Genes: BACI_RS19760 or WP_001044737.1 or WP_049796174.1

18. Maltodextrin Glucosidase (Maltotriose) (MLTG1), EC 3.2.1.20
   H2O + maltotriose -> D-glucose + Maltose  (cytosol)
   Genes: BACI_RS19760 or WP_049796174.1 or WP_001044737.1

19. Alpha-Glucosidase (MALT), EC 3.2.1.20
   H2O + Maltose -> 2 D-glucose  (cytosol)
   Genes: (BACI_RS19760 or WP_049796174.1 or WP_001044737.1) or BACI_RS02150

20. maltose O-acetyltransferase (MALTATr), EC 2.3.1.79
   Acetyl-CoA + Maltose <-> Acetyl-maltose + CoA  (cytosol)
   Genes: (BACI_RS16405 or WP_000845618.1) or BACI_RS12635

21. trehalose-6-phosphate hydrolase (TRE6PH), EC 3.2.1.93
   H2O + alpha,alpha-Trehalose 6-phosphate -> D-Glucose 6-phosphate + D-glucose  (cytosol)
   Genes: BACI_RS03235

Genes: BACI_RS19760, WP_001044737.1, WP_049796174.1, BACI_RS22795, BACI_RS16505, WP_000648813.1, WP_001227479.1, WP_000494077.1, BACI_RS24200, BACI_RS24205, BACI_RS02150, BACI_RS16405, WP_000845618.1, BACI_RS12635, WP_000938919.1, BACI_RS03070, WP_000658369.1, WP_000222880.1, BACI_RS23280, BACI_RS03235